One subsystem of Path2Models BMID000000142263, a genome-scale metabolic model of Streptococcus pneumoniae (strain ST556): 1 reaction and 1 gene.
The model assigns no subsystems; reactions are grouped by the KEGG pathway of their KEGG reaction, so a group may be only a fragment of its pathway. Arrows are two-way because the pipeline did not curate directions.

1. ATP:D-glucose 6-phosphotransferase, EC 2.7.1.1, 2.7.1.2
   H(+) + beta-D-glucose 6-phosphate(2-) + ADP ⇌ ATP + D-glucopyranose  (intracellular)
   Genes: MYY_0713
   KEGG R00299

Subsystem: Butirosin and neomycin biosynthesis